Cardiolipin Biosynthesis CL(i-15:0/i-15:0/i-21:0/24:0) (PW539868)

Organism: Mus musculus
Category: Metabolic
Propagated by homology from PW453058

Summary
Cardiolipin (CL) is an important component of the inner mitochondrial membrane where it constitutes about 20% of the total lipid composition. It is essential for the optimal function of numerous enzymes that are involved in mitochondrial energy metabolism (Wikipedia). Cardiolipin biosynthesis occurs mainly in the mitochondria, but there also exists an alternative synthesis route for CDP-diacylglycerol that takes place in the endoplasmic reticulum. This second route may supplement this pathway. All membrane-localized enzymes are coloured dark green in the image. First, dihydroxyacetone phosphate (or glycerone phosphate) from glycolysis is used by the cytosolic enzyme glycerol-3-phosphate dehydrogenase [NAD(+)] to synthesize sn-glycerol 3-phosphate. Second, the mitochondrial outer membrane enzyme glycerol-3-phosphate acyltransferase esterifies an acyl-group to the sn-1 position of sn-glycerol 3-phosphate to form 1-acyl-sn-glycerol 3-phosphate (lysophosphatidic acid or LPA). Third, the enzyme 1-acyl-sn-glycerol-3-phosphate acyltransferase converts LPA into phosphatidic acid (PA or 1,2-diacyl-sn-glycerol 3-phosphate) by esterifying an acyl-group to the sn-2 position of the glycerol backbone. PA is then transferred to the inner mitochondrial membrane to continue cardiolipin synthesis. Fourth, magnesium-dependent phosphatidate cytidylyltransferase catalyzes the conversion of PA into CDP-diacylglycerol. Fifth, CDP-diacylglycerol--glycerol-3-phosphate 3-phosphatidyltransferase synthesizes phosphatidylglycerophosphate (PGP). Sixth, phosphatidylglycerophosphatase and protein-tyrosine phosphatase dephosphorylates PGP to form phosphatidylglycerol (PG). Last, cardiolipin synthase catalyzes the synthesis of cardiolipin by transferring a phosphatidyl group from a second CDP-diacylglycerol to PG. It requires a divalent metal cation cofactor.

Proteins
Glycerol-3-phosphate dehydrogenase [NAD(+)], cytoplasmic (Gpd1, P13707); Glycerol-3-phosphate dehydrogenase [NAD(+)], cytoplasmic (Gpd1, Q5DTS5); 1-Acyl-sn-glycerol-3-phosphate acyltransferase epsilon (Agpat5, Q9D1E8); 1-acyl-sn-glycerol-3-phosphate acyltransferase epsilon (Agpat5, Q8CGN6); Phosphatidate cytidylyltransferase 2 (Cds2, Q99L43); Phosphatidate cytidylyltransferase 2 (Cds2, Q6NSU1); CDP-diacylglycerol--glycerol-3-phosphate 3-phosphatidyltransferase, mitochondrial (Pgs1, Q8BHF7); CDP-diacylglycerol--glycerol-3-phosphate 3-phosphatidyltransferase, mitochondrial (Pgs1, Q8R4R7); Phosphatidylglycerophosphatase and protein-tyrosine phosphatase 1 (Ptpmt1, Q66GT5); Phosphatidylglycerophosphatase and protein-tyrosine phosphatase 1 (Ptpmt1, Q9D622); Glycerol-3-phosphate acyltransferase; Cardiolipin synthase

Genes in the diagram
Gpam, Crls1

Metabolites
CDP-DG(i-15:0/i-15:0); Coenzyme A; Cytidine monophosphate; Cytidine triphosphate; Dihydroxyacetone phosphate; Glycerol 3-phosphate; Hydrogen Ion; Isopentadecanoyl-CoA; LysoPA(i-15:0/0:0); NAD; NADH; PA(i-15:0/i-15:0); PG(16:0/16:0); Phosphate; Pyrophosphate; Water

Reactions among these elements
1. Dihydroxyacetone phosphate + NADH => Glycerol 3-phosphate + NAD; enzyme: Glycerol-3-phosphate dehydrogenase [NAD(+)], cytoplasmic (Gpd1)
2. Isopentadecanoyl-CoA + Glycerol 3-phosphate => Coenzyme A + LysoPA(i-15:0/0:0); enzyme: Glycerol-3-phosphate acyltransferase